Arginine and Proline Metabolism in Homo sapiens
Subsystem of reconA (resendislab/Modeling_Heterogeneity_Cancer_Metabolism_MICOM), a genome-scale metabolic model of Homo sapiens. It holds 6 reactions and 3 genes.

1. L-glutamate 5-semialdehyde dehydratase, reversible, mitochondrial
   L-glutamic 5-semialdehyde → H+ + H2O + 1-pyrroline-5-carboxylate  (mitochondrion)
   Note: spontaneous reaction NCD

2. pyrroline-5-carboxylate reductase (m), EC 1.5.1.2
   2 H+ + NADPH(4-) + 1-pyrroline-5-carboxylate → NADP(3-) + L-proline  (mitochondrion)
   Genes: PYCR1

3. proline oxidase (NAD), mitochondrial, EC 1.5.1.2, 1.5.99.8
   NAD(1-) + L-proline → 2 H+ + NADH(2-) + 1-pyrroline-5-carboxylate  (mitochondrion)
   Evidence: PMID 10192398

4. Proline dehydrogenase (m), EC 1.5.99.8
   FAD + L-proline → H+ + FADH2(2-) + 1-pyrroline-5-carboxylate  (mitochondrion)
   Genes: PRODH
   Evidence: PMID 10192398

5. Nitric Oxide Synthase (intermediate forming), EC 1.14.13.39
   dioxygen + H+ + NADPH(4-) + L-argininium(1+) → H2O + NADP(3-) + N(5)-[(Z)-amino(hydroxyimino)methyl]ornithine  (cytoplasm)
   Genes: NOS3
   Evidence: PMID 7545544, 7558036

6. N-(omega)-Hydroxyarginine,NADPH:oxygen oxidoreductase (nitric-oxide-forming) Arginine and proline metabolism EC:1.14.13.39
   3 dioxygen + 4 N(5)-[(Z)-amino(hydroxyimino)methyl]ornithine ⇌ 4 L-citrulline + 4 nitric oxide + 4 H+ + 2 H2O  (cytoplasm)
   Evidence: PMID 11125020, 7515853